# Leucine Biosynthesis (SMP0644448)

Organism: Acinetobacter junii SH205
Category: Metabolite Pathway / Metabolic
Propagated by homology from SMP0000831

## Summary
Leucine biosynthesis involves a five-step conversion process starting with the valine precursor 2-keto-isovalerate interacting with acetyl-CoA and water through a 2-isopropylmalate synthase resulting in Coenzyme A, hydrogen Ion and 2-isopropylmalic acid. The latter compound reacts with isopropylmalate isomerase which dehydrates the compound resulting in a Isopropylmaleate. This compound reacts with water through a isopropylmalate isomerase resulting in 3-isopropylmalate. This compound interacts with a NAD-driven D-malate / 3-isopropylmalate dehydrogenase results in 2-isopropyl-3-oxosuccinate. This compound interacts spontaneously with hydrogen resulting in the release of carbon dioxide and ketoleucine. Ketoleucine interacts in a reversible reaction with L-glutamic acid through a branched-chain amino-acid aminotransferase resulting in Oxoglutaric acid and L-leucine. L-leucine can then be exported outside the cytoplasm through a transporter: L-amino acid efflux transporter. In the final step, ketoleucine can be catalyzed to form L-leucine by branched-chain amino-acid aminotransferase (IlvE) and tyrosine aminotransferase (TryB). L-Glutamic acid can also be transformed into oxoglutaric acid by these two enzymes. Tyrosine aminotransferase can be suppressed by lecuine, and inhibited by 2-keto-isovarlerate and its end product, tyrosine. 2-ketoisocaproate can not be introduced if 2-keto-isovarlerate inhibit TyrB and IlvE is absent.